One subsystem of ecModel (SysBioChalmers/EnzymeConstrained_humanModels), a genome-scale metabolic model of Homo sapiens: 1050 reactions and 124 genes (part 2 of 5).

225. (reversible) (No7)
   2.8935e-08 prot_P21266 [extracellular] + pmet_HMR_1120_REV [mitochondria] -> 12-keto-LTB4 [mitochondria] + GSH [mitochondria]
   Genes: GSTM3

226. (reversible) (No8)
   2.8935e-08 prot_O14880 [extracellular] + pmet_HMR_1120_REV [mitochondria] -> 12-keto-LTB4 [mitochondria] + GSH [mitochondria]
   Genes: MGST3

227. (reversible) (No9)
   3.7037e-06 prot_O14684 [extracellular] + pmet_HMR_1120_REV [mitochondria] -> 12-keto-LTB4 [mitochondria] + GSH [mitochondria]
   Genes: PTGES

228. (reversible) (No10)
   2.8935e-08 prot_P78417 [extracellular] + pmet_HMR_1120_REV [mitochondria] -> 12-keto-LTB4 [mitochondria] + GSH [mitochondria]
   Genes: GSTO1

229. (reversible) (No11)
   2.8935e-08 prot_Q03013 [extracellular] + pmet_HMR_1120_REV [mitochondria] -> 12-keto-LTB4 [mitochondria] + GSH [mitochondria]
   Genes: GSTM4

230. (reversible) (No12)
   2.8935e-08 prot_O15217 [extracellular] + pmet_HMR_1120_REV [mitochondria] -> 12-keto-LTB4 [mitochondria] + GSH [mitochondria]
   Genes: GSTA4

231. (reversible) (No13)
   2.8935e-08 prot_Q9Y2Q3 [extracellular] + pmet_HMR_1120_REV [mitochondria] -> 12-keto-LTB4 [mitochondria] + GSH [mitochondria]
   Genes: GSTK1

232. (reversible) (No14)
   2.8935e-08 prot_P28161 [extracellular] + pmet_HMR_1120_REV [mitochondria] -> 12-keto-LTB4 [mitochondria] + GSH [mitochondria]
   Genes: GSTM2

233. (reversible) (arm)
   12-oxo-c-LTB3 + H+ + NADPH -> pmet_HMR_1124_REV  (mitochondria)
   Genes: DHRS4 or CBR1 or CBR3

234. (reversible) (No1)
   1.5518e-06 prot_Q9BTZ2 [extracellular] + pmet_HMR_1124_REV [mitochondria] -> 10,11-dihydro-12R-hydroxy-LTC4 [mitochondria] + NADP+ [mitochondria]
   Genes: DHRS4

235. (arm)
   10,11-dihydro-12R-hydroxy-LTC4 + NADP+ -> pmet_HMR_1124  (mitochondria)
   Genes: DHRS4 or CBR1 or CBR3

236. (No1)
   1.1431e-06 prot_Q9BTZ2 [extracellular] + pmet_HMR_1124 [mitochondria] -> 12-oxo-c-LTB3 [mitochondria] + H+ [mitochondria] + NADPH [mitochondria]
   Genes: DHRS4

237. (No2)
   1.1431e-06 prot_P16152 [extracellular] + pmet_HMR_1124 [mitochondria] -> 12-oxo-c-LTB3 [mitochondria] + H+ [mitochondria] + NADPH [mitochondria]
   Genes: CBR1

238. (No3)
   1.1431e-06 prot_O75828 [extracellular] + pmet_HMR_1124 [mitochondria] -> 12-oxo-c-LTB3 [mitochondria] + H+ [mitochondria] + NADPH [mitochondria]
   Genes: CBR3

239. (reversible) (No2)
   1.5518e-06 prot_P16152 [extracellular] + pmet_HMR_1124_REV [mitochondria] -> 10,11-dihydro-12R-hydroxy-LTC4 [mitochondria] + NADP+ [mitochondria]
   Genes: CBR1

240. (reversible) (No3)
   1.5518e-06 prot_O75828 [extracellular] + pmet_HMR_1124_REV [mitochondria] -> 10,11-dihydro-12R-hydroxy-LTC4 [mitochondria] + NADP+ [mitochondria]
   Genes: CBR3

241. (No2)
   2.0276e-07 prot_Q9H4Y5 [extracellular] + pmet_HMR_1120 [mitochondria] -> 12-oxo-c-LTB3 [mitochondria]
   Genes: GSTO2

242. (No3)
   2.0276e-07 prot_P09211 [extracellular] + pmet_HMR_1120 [mitochondria] -> 12-oxo-c-LTB3 [mitochondria]
   Genes: GSTP1

243. (No4)
   2.0276e-07 prot_Q99735 [extracellular] + pmet_HMR_1120 [mitochondria] -> 12-oxo-c-LTB3 [mitochondria]
   Genes: MGST2

244. (No5)
   2.0276e-07 prot_O43708 [extracellular] + pmet_HMR_1120 [mitochondria] -> 12-oxo-c-LTB3 [mitochondria]
   Genes: GSTZ1

245. (No6)
   2.0276e-07 prot_P0CG30 [extracellular] + pmet_HMR_1120 [mitochondria] -> 12-oxo-c-LTB3 [mitochondria]
   Genes: GSTT2B

246. (No7)
   2.0276e-07 prot_P21266 [extracellular] + pmet_HMR_1120 [mitochondria] -> 12-oxo-c-LTB3 [mitochondria]
   Genes: GSTM3

247. (No8)
   2.0276e-07 prot_O14880 [extracellular] + pmet_HMR_1120 [mitochondria] -> 12-oxo-c-LTB3 [mitochondria]
   Genes: MGST3

248. (No9)
   3.7037e-06 prot_O14684 [extracellular] + pmet_HMR_1120 [mitochondria] -> 12-oxo-c-LTB3 [mitochondria]
   Genes: PTGES

249. (No10)
   2.0276e-07 prot_P78417 [extracellular] + pmet_HMR_1120 [mitochondria] -> 12-oxo-c-LTB3 [mitochondria]
   Genes: GSTO1

250. (No11)
   2.0276e-07 prot_Q03013 [extracellular] + pmet_HMR_1120 [mitochondria] -> 12-oxo-c-LTB3 [mitochondria]
   Genes: GSTM4

251. (No12)
   2.0276e-07 prot_O15217 [extracellular] + pmet_HMR_1120 [mitochondria] -> 12-oxo-c-LTB3 [mitochondria]
   Genes: GSTA4

252. (No13)
   2.0276e-07 prot_Q9Y2Q3 [extracellular] + pmet_HMR_1120 [mitochondria] -> 12-oxo-c-LTB3 [mitochondria]
   Genes: GSTK1

253. (No14)
   2.0276e-07 prot_P28161 [extracellular] + pmet_HMR_1120 [mitochondria] -> 12-oxo-c-LTB3 [mitochondria]
   Genes: GSTM2

254. (No2)
   1.1292e-06 prot_P16152 [extracellular] + pmet_HMR_1101 [mitochondria] -> 12-keto-LTB4 [mitochondria] + H+ [mitochondria] + NADH [mitochondria]
   Genes: CBR1

255. (No3)
   1.1292e-06 prot_O75828 [extracellular] + pmet_HMR_1101 [mitochondria] -> 12-keto-LTB4 [mitochondria] + H+ [mitochondria] + NADH [mitochondria]
   Genes: CBR3

256. (arm)
   leukotriene B4 + NADP+ -> pmet_HMR_1102  (mitochondria)
   Genes: DHRS4 or CBR1 or CBR3

257. (No1)
   1.1431e-06 prot_Q9BTZ2 [extracellular] + pmet_HMR_1102 [mitochondria] -> 12-keto-LTB4 [mitochondria] + H+ [mitochondria] + NADPH [mitochondria]
   Genes: DHRS4

258. (No2)
   1.1431e-06 prot_P16152 [extracellular] + pmet_HMR_1102 [mitochondria] -> 12-keto-LTB4 [mitochondria] + H+ [mitochondria] + NADPH [mitochondria]
   Genes: CBR1

259. (No3)
   1.1431e-06 prot_O75828 [extracellular] + pmet_HMR_1102 [mitochondria] -> 12-keto-LTB4 [mitochondria] + H+ [mitochondria] + NADPH [mitochondria]
   Genes: CBR3

260. (arm)
   leukotriene B4 + NAD+ -> pmet_HMR_1103  (endoplasmic reticulum)
   Genes: DHRS4 or CBR1 or CBR3

261. (No1)
   1.1292e-06 prot_Q9BTZ2 [extracellular] + pmet_HMR_1103 [endoplasmic reticulum] -> 12-keto-LTB4 [endoplasmic reticulum] + H+ [endoplasmic reticulum] + NADH [endoplasmic reticulum]
   Genes: DHRS4

262. (No1)
   12-keto-LTB4 [endoplasmic reticulum] + H+ [endoplasmic reticulum] + NADPH [endoplasmic reticulum] + O2 [endoplasmic reticulum] + 0.0006065 prot_Q9HBI6 [extracellular] -> 12-oxo-20-hydroxy-LTB4 [endoplasmic reticulum] + H2O [endoplasmic reticulum] + NADP+ [endoplasmic reticulum]
   Genes: CYP4F11

263. (No1)
   12-oxo-20-hydroxy-LTB4 [endoplasmic reticulum] + H+ [endoplasmic reticulum] + NADPH [endoplasmic reticulum] + O2 [endoplasmic reticulum] + 0.0006065 prot_Q9HBI6 [extracellular] -> 12-oxo-20-dihydroxy-LTB4 [endoplasmic reticulum] + H2O [endoplasmic reticulum] + NADP+ [endoplasmic reticulum]
   Genes: CYP4F11

264. (No1)
   12-oxo-20-dihydroxy-LTB4 [endoplasmic reticulum] + H+ [endoplasmic reticulum] + NADPH [endoplasmic reticulum] + O2 [endoplasmic reticulum] + 0.0006065 prot_Q9HBI6 [extracellular] -> 12-oxo-20-trihydroxy-LTB4 [endoplasmic reticulum] + H2O [endoplasmic reticulum] + NADP+ [endoplasmic reticulum]
   Genes: CYP4F11

265. (arm)
   12-keto-LTB4 + GSH -> pmet_HMR_1121  (endoplasmic reticulum)
   Genes: MGST1 or GSTO2 or GSTP1 or MGST2 or GSTT2 or GSTZ1 or GSTT2B or GSTM3 or MGST3 or PTGES or GSTO1 or GSTM4 or GSTA4 or GSTK1 or GSTM2

266. (No1)
   2.0276e-07 prot_P10620 [extracellular] + pmet_HMR_1121 [endoplasmic reticulum] -> 12-oxo-c-LTB3 [endoplasmic reticulum]
   Genes: MGST1

267. (reversible) (arm)
   12-oxo-c-LTB3 -> pmet_HMR_1121_REV  (endoplasmic reticulum)
   Genes: MGST1 or GSTO2 or GSTP1 or MGST2 or GSTT2 or GSTZ1 or GSTT2B or GSTM3 or MGST3 or PTGES or GSTO1 or GSTM4 or GSTA4 or GSTK1 or GSTM2

268. (reversible) (No1)
   2.8935e-08 prot_P10620 [extracellular] + pmet_HMR_1121_REV [endoplasmic reticulum] -> 12-keto-LTB4 [endoplasmic reticulum] + GSH [endoplasmic reticulum]
   Genes: MGST1

269. (reversible) (No2)
   2.8935e-08 prot_Q9H4Y5 [extracellular] + pmet_HMR_1121_REV [endoplasmic reticulum] -> 12-keto-LTB4 [endoplasmic reticulum] + GSH [endoplasmic reticulum]
   Genes: GSTO2

270. (reversible) (No3)
   2.8935e-08 prot_P09211 [extracellular] + pmet_HMR_1121_REV [endoplasmic reticulum] -> 12-keto-LTB4 [endoplasmic reticulum] + GSH [endoplasmic reticulum]
   Genes: GSTP1

271. (reversible) (No4)
   2.8935e-08 prot_Q99735 [extracellular] + pmet_HMR_1121_REV [endoplasmic reticulum] -> 12-keto-LTB4 [endoplasmic reticulum] + GSH [endoplasmic reticulum]
   Genes: MGST2

272. (reversible) (No5)
   2.8935e-08 prot_O43708 [extracellular] + pmet_HMR_1121_REV [endoplasmic reticulum] -> 12-keto-LTB4 [endoplasmic reticulum] + GSH [endoplasmic reticulum]
   Genes: GSTZ1

273. (reversible) (No6)
   2.8935e-08 prot_P0CG30 [extracellular] + pmet_HMR_1121_REV [endoplasmic reticulum] -> 12-keto-LTB4 [endoplasmic reticulum] + GSH [endoplasmic reticulum]
   Genes: GSTT2B

274. (reversible) (No7)
   2.8935e-08 prot_P21266 [extracellular] + pmet_HMR_1121_REV [endoplasmic reticulum] -> 12-keto-LTB4 [endoplasmic reticulum] + GSH [endoplasmic reticulum]
   Genes: GSTM3

275. (reversible) (No8)
   2.8935e-08 prot_O14880 [extracellular] + pmet_HMR_1121_REV [endoplasmic reticulum] -> 12-keto-LTB4 [endoplasmic reticulum] + GSH [endoplasmic reticulum]
   Genes: MGST3

276. (reversible) (No9)
   3.7037e-06 prot_O14684 [extracellular] + pmet_HMR_1121_REV [endoplasmic reticulum] -> 12-keto-LTB4 [endoplasmic reticulum] + GSH [endoplasmic reticulum]
   Genes: PTGES

277. (reversible) (No10)
   2.8935e-08 prot_P78417 [extracellular] + pmet_HMR_1121_REV [endoplasmic reticulum] -> 12-keto-LTB4 [endoplasmic reticulum] + GSH [endoplasmic reticulum]
   Genes: GSTO1

278. (reversible) (No11)
   2.8935e-08 prot_Q03013 [extracellular] + pmet_HMR_1121_REV [endoplasmic reticulum] -> 12-keto-LTB4 [endoplasmic reticulum] + GSH [endoplasmic reticulum]
   Genes: GSTM4

279. (reversible) (No12)
   2.8935e-08 prot_O15217 [extracellular] + pmet_HMR_1121_REV [endoplasmic reticulum] -> 12-keto-LTB4 [endoplasmic reticulum] + GSH [endoplasmic reticulum]
   Genes: GSTA4

280. (reversible) (No13)
   2.8935e-08 prot_Q9Y2Q3 [extracellular] + pmet_HMR_1121_REV [endoplasmic reticulum] -> 12-keto-LTB4 [endoplasmic reticulum] + GSH [endoplasmic reticulum]
   Genes: GSTK1

281. (reversible) (No14)
   2.8935e-08 prot_P28161 [extracellular] + pmet_HMR_1121_REV [endoplasmic reticulum] -> 12-keto-LTB4 [endoplasmic reticulum] + GSH [endoplasmic reticulum]
   Genes: GSTM2

282. (No2)
   2.0276e-07 prot_Q9H4Y5 [extracellular] + pmet_HMR_1121 [endoplasmic reticulum] -> 12-oxo-c-LTB3 [endoplasmic reticulum]
   Genes: GSTO2

283. (No3)
   2.0276e-07 prot_P09211 [extracellular] + pmet_HMR_1121 [endoplasmic reticulum] -> 12-oxo-c-LTB3 [endoplasmic reticulum]
   Genes: GSTP1

284. (No4)
   2.0276e-07 prot_Q99735 [extracellular] + pmet_HMR_1121 [endoplasmic reticulum] -> 12-oxo-c-LTB3 [endoplasmic reticulum]
   Genes: MGST2

285. (No5)
   2.0276e-07 prot_O43708 [extracellular] + pmet_HMR_1121 [endoplasmic reticulum] -> 12-oxo-c-LTB3 [endoplasmic reticulum]
   Genes: GSTZ1

286. (No6)
   2.0276e-07 prot_P0CG30 [extracellular] + pmet_HMR_1121 [endoplasmic reticulum] -> 12-oxo-c-LTB3 [endoplasmic reticulum]
   Genes: GSTT2B

287. (No7)
   2.0276e-07 prot_P21266 [extracellular] + pmet_HMR_1121 [endoplasmic reticulum] -> 12-oxo-c-LTB3 [endoplasmic reticulum]
   Genes: GSTM3

288. (No8)
   2.0276e-07 prot_O14880 [extracellular] + pmet_HMR_1121 [endoplasmic reticulum] -> 12-oxo-c-LTB3 [endoplasmic reticulum]
   Genes: MGST3

289. (No9)
   3.7037e-06 prot_O14684 [extracellular] + pmet_HMR_1121 [endoplasmic reticulum] -> 12-oxo-c-LTB3 [endoplasmic reticulum]
   Genes: PTGES

290. (No10)
   2.0276e-07 prot_P78417 [extracellular] + pmet_HMR_1121 [endoplasmic reticulum] -> 12-oxo-c-LTB3 [endoplasmic reticulum]
   Genes: GSTO1

291. (No11)
   2.0276e-07 prot_Q03013 [extracellular] + pmet_HMR_1121 [endoplasmic reticulum] -> 12-oxo-c-LTB3 [endoplasmic reticulum]
   Genes: GSTM4

292. (No12)
   2.0276e-07 prot_O15217 [extracellular] + pmet_HMR_1121 [endoplasmic reticulum] -> 12-oxo-c-LTB3 [endoplasmic reticulum]
   Genes: GSTA4

293. (No13)
   2.0276e-07 prot_Q9Y2Q3 [extracellular] + pmet_HMR_1121 [endoplasmic reticulum] -> 12-oxo-c-LTB3 [endoplasmic reticulum]
   Genes: GSTK1

294. (No14)
   2.0276e-07 prot_P28161 [extracellular] + pmet_HMR_1121 [endoplasmic reticulum] -> 12-oxo-c-LTB3 [endoplasmic reticulum]
   Genes: GSTM2

295. (No2)
   1.1292e-06 prot_P16152 [extracellular] + pmet_HMR_1103 [endoplasmic reticulum] -> 12-keto-LTB4 [endoplasmic reticulum] + H+ [endoplasmic reticulum] + NADH [endoplasmic reticulum]
   Genes: CBR1

296. (No3)
   1.1292e-06 prot_O75828 [extracellular] + pmet_HMR_1103 [endoplasmic reticulum] -> 12-keto-LTB4 [endoplasmic reticulum] + H+ [endoplasmic reticulum] + NADH [endoplasmic reticulum]
   Genes: CBR3

297. (arm)
   leukotriene B4 + NADP+ -> pmet_HMR_1105  (peroxisome)
   Genes: DHRS4 or CBR1 or CBR3

298. (No1)
   1.1431e-06 prot_Q9BTZ2 [extracellular] + pmet_HMR_1105 [peroxisome] -> 12-keto-LTB4 [peroxisome] + H+ [peroxisome] + NADPH [peroxisome]
   Genes: DHRS4

299. (arm)
   12-keto-LTB4 + GSH -> pmet_HMR_1122  (peroxisome)
   Genes: MGST1 or GSTO2 or GSTP1 or MGST2 or GSTT2 or GSTZ1 or GSTT2B or GSTM3 or MGST3 or PTGES or GSTO1 or GSTM4 or GSTA4 or GSTK1 or GSTM2

300. (No1)
   2.0276e-07 prot_P10620 [extracellular] + pmet_HMR_1122 [peroxisome] -> 12-oxo-c-LTB3 [peroxisome]
   Genes: MGST1

301. (reversible) (arm)
   12-oxo-c-LTB3 -> pmet_HMR_1122_REV  (peroxisome)
   Genes: MGST1 or GSTO2 or GSTP1 or MGST2 or GSTT2 or GSTZ1 or GSTT2B or GSTM3 or MGST3 or PTGES or GSTO1 or GSTM4 or GSTA4 or GSTK1 or GSTM2

302. (reversible) (No1)
   2.8935e-08 prot_P10620 [extracellular] + pmet_HMR_1122_REV [peroxisome] -> 12-keto-LTB4 [peroxisome] + GSH [peroxisome]
   Genes: MGST1

303. (arm)
   12-keto-LTB4 + H+ + NADH -> pmet_HMR_1230  (peroxisome)
   Genes: PTGR1 or HSD17B12

304. (No1)
   3.7037e-06 prot_Q14914 [extracellular] + pmet_HMR_1230 [peroxisome] -> 10,11-dihydro-12-oxo-LTB4 [peroxisome] + NAD+ [peroxisome]
   Genes: PTGR1

305. (arm)
   10,11-dihydro-12-oxo-LTB4 + H+ + NADPH -> pmet_HMR_1233  (peroxisome)
   Genes: DHRS4 or CBR1 or CBR3

306. (No1)
   1.5518e-06 prot_Q9BTZ2 [extracellular] + pmet_HMR_1233 [peroxisome] -> 10,11-dihydro-LTB4 [peroxisome] + NADP+ [peroxisome]
   Genes: DHRS4

307. (reversible) (arm)
   10,11-dihydro-LTB4 + ATP + CoA -> pmet_HMR_1266_REV  (peroxisome)
   Genes: ACSL4 or ACSL3 or SLC27A2 or ACSL1 or ACSL5

308. (reversible) (No1)
   0.0095785 prot_O60488 [extracellular] + pmet_HMR_1266_REV [peroxisome] -> 10,11-dihydro-LTB4-CoA [peroxisome] + AMP [peroxisome] + PPi [peroxisome]
   Genes: ACSL4

309. (arm)
   10,11-dihydro-LTB4-CoA + AMP + PPi -> pmet_HMR_1266  (peroxisome)
   Genes: ACSL4 or ACSL3 or SLC27A2 or ACSL1 or ACSL5

310. (No1)
   0.00023148 prot_O60488 [extracellular] + pmet_HMR_1266 [peroxisome] -> 10,11-dihydro-LTB4 [peroxisome] + ATP [peroxisome] + CoA [peroxisome]
   Genes: ACSL4

311. (No2)
   0.00023148 prot_O95573 [extracellular] + pmet_HMR_1266 [peroxisome] -> 10,11-dihydro-LTB4 [peroxisome] + ATP [peroxisome] + CoA [peroxisome]
   Genes: ACSL3

312. (No3)
   0.00023148 prot_O14975 [extracellular] + pmet_HMR_1266 [peroxisome] -> 10,11-dihydro-LTB4 [peroxisome] + ATP [peroxisome] + CoA [peroxisome]
   Genes: SLC27A2

313. (No4)
   0.00023148 prot_P33121 [extracellular] + pmet_HMR_1266 [peroxisome] -> 10,11-dihydro-LTB4 [peroxisome] + ATP [peroxisome] + CoA [peroxisome]
   Genes: ACSL1

314. (No5)
   0.00023148 prot_Q9ULC5 [extracellular] + pmet_HMR_1266 [peroxisome] -> 10,11-dihydro-LTB4 [peroxisome] + ATP [peroxisome] + CoA [peroxisome]
   Genes: ACSL5

315. (arm)
   10,11-dihydro-LTB4-CoA + O2 -> pmet_HMR_1271  (peroxisome)
   Genes: ACOX3 or ACOX1

316. (No1)
   12.8601 prot_O15254 [extracellular] + pmet_HMR_1271 [peroxisome] -> 5(S),12(R)-dihydroxy-eicosa-2,8-trans-6,14-cis-tetraenoyl-CoA [peroxisome] + H2O2 [peroxisome]
   Genes: ACOX3

317. (No1)
   5(S),12(R)-dihydroxy-eicosa-2,8-trans-6,14-cis-tetraenoyl-CoA [peroxisome] + H2O [peroxisome] + 1.5288e-07 prot_P40939 [extracellular] + 1.5288e-07 prot_Q08426 [extracellular] + 1.5288e-07 prot_O75521 [extracellular] + 1.5288e-07 prot_P42126 [extracellular] -> 3(S),5(S),12(R)-trihydroxy-eicosa-8-trans-6,14-cis-trienoyl-CoA [peroxisome]
   Genes: HADHA and EHHADH and ECI1 and ECI2

318. (No1)
   3(S),5(S),12(R)-trihydroxy-eicosa-8-trans-6,14-cis-trienoyl-CoA [peroxisome] + NAD+ [peroxisome] + 1.5288e-07 prot_Q08426 [extracellular] + 1.5288e-07 prot_P09110 [extracellular] + 1.5288e-07 prot_P51659 [extracellular] -> 3-oxo-5(S),12(R)-dihydroxy-eicosa-8-trans-6,14-cis-trienoyl-CoA [peroxisome] + H+ [peroxisome] + NADH [peroxisome]
   Genes: ACAA1 and EHHADH and HSD17B4

319. (No1)
   3-oxo-5(S),12(R)-dihydroxy-eicosa-8-trans-6,14-cis-trienoyl-CoA [peroxisome] + CoA [peroxisome] + 1.8769e-05 prot_P09110 [extracellular] + 1.8769e-05 prot_Q9ULV0 [extracellular] -> 3(S),10(R)-OH-octadeca-6-trans-4,12-cis-trienoyl-CoA [peroxisome] + acetyl-CoA [peroxisome]
   Genes: ACAA1 and MYO5B

320. (arm)
   3(S),10(R)-OH-octadeca-6-trans-4,12-cis-trienoyl-CoA + H2O -> pmet_HMR_1279  (peroxisome)
   Genes: ACOT7 or ACOT2 or ACOT4 or ACOT1

321. (No1)
   8.4175e-07 prot_O00154 [extracellular] + pmet_HMR_1279 [peroxisome] -> 3(S),10(R)-OH-octadeca-6-trans-4,12-cis-trienoate [peroxisome] + CoA [peroxisome] + H+ [peroxisome]
   Genes: ACOT7

322. (No2)
   8.4175e-07 prot_P49753 [extracellular] + pmet_HMR_1279 [peroxisome] -> 3(S),10(R)-OH-octadeca-6-trans-4,12-cis-trienoate [peroxisome] + CoA [peroxisome] + H+ [peroxisome]
   Genes: ACOT2

323. (No3)
   8.4175e-07 prot_Q8N9L9 [extracellular] + pmet_HMR_1279 [peroxisome] -> 3(S),10(R)-OH-octadeca-6-trans-4,12-cis-trienoate [peroxisome] + CoA [peroxisome] + H+ [peroxisome]
   Genes: ACOT4

324. (No4)
   8.4175e-07 prot_Q86TX2 [extracellular] + pmet_HMR_1279 [peroxisome] -> 3(S),10(R)-OH-octadeca-6-trans-4,12-cis-trienoate [peroxisome] + CoA [peroxisome] + H+ [peroxisome]
   Genes: ACOT1

325. (No2)
   12.8601 prot_Q15067 [extracellular] + pmet_HMR_1271 [peroxisome] -> 5(S),12(R)-dihydroxy-eicosa-2,8-trans-6,14-cis-tetraenoyl-CoA [peroxisome] + H2O2 [peroxisome]
   Genes: ACOX1

326. (reversible) (No2)
   0.0095785 prot_O95573 [extracellular] + pmet_HMR_1266_REV [peroxisome] -> 10,11-dihydro-LTB4-CoA [peroxisome] + AMP [peroxisome] + PPi [peroxisome]
   Genes: ACSL3

327. (reversible) (No3)
   0.0095785 prot_O14975 [extracellular] + pmet_HMR_1266_REV [peroxisome] -> 10,11-dihydro-LTB4-CoA [peroxisome] + AMP [peroxisome] + PPi [peroxisome]
   Genes: SLC27A2

328. (reversible) (No4)
   0.0095785 prot_P33121 [extracellular] + pmet_HMR_1266_REV [peroxisome] -> 10,11-dihydro-LTB4-CoA [peroxisome] + AMP [peroxisome] + PPi [peroxisome]
   Genes: ACSL1

329. (reversible) (No5)
   0.0095785 prot_Q9ULC5 [extracellular] + pmet_HMR_1266_REV [peroxisome] -> 10,11-dihydro-LTB4-CoA [peroxisome] + AMP [peroxisome] + PPi [peroxisome]
   Genes: ACSL5

330. (No2)
   1.5518e-06 prot_P16152 [extracellular] + pmet_HMR_1233 [peroxisome] -> 10,11-dihydro-LTB4 [peroxisome] + NADP+ [peroxisome]
   Genes: CBR1

331. (No3)
   1.5518e-06 prot_O75828 [extracellular] + pmet_HMR_1233 [peroxisome] -> 10,11-dihydro-LTB4 [peroxisome] + NADP+ [peroxisome]
   Genes: CBR3

332. (reversible) (arm)
   10,11-dihydro-12-oxo-LTB4 + H+ + NADPH -> pmet_HMR_1282_REV  (peroxisome)
   Genes: DHRS4 or CBR1 or CBR3

333. (reversible) (No1)
   1.5518e-06 prot_Q9BTZ2 [extracellular] + pmet_HMR_1282_REV [peroxisome] -> 10,11-dihydro-12-epi-LTB4 [peroxisome] + NADP+ [peroxisome]
   Genes: DHRS4

334. (arm)
   10,11-dihydro-12-epi-LTB4 + NADP+ -> pmet_HMR_1282  (peroxisome)
   Genes: DHRS4 or CBR1 or CBR3

335. (No1)
   1.1431e-06 prot_Q9BTZ2 [extracellular] + pmet_HMR_1282 [peroxisome] -> 10,11-dihydro-12-oxo-LTB4 [peroxisome] + H+ [peroxisome] + NADPH [peroxisome]
   Genes: DHRS4

336. (No2)
   1.1431e-06 prot_P16152 [extracellular] + pmet_HMR_1282 [peroxisome] -> 10,11-dihydro-12-oxo-LTB4 [peroxisome] + H+ [peroxisome] + NADPH [peroxisome]
   Genes: CBR1

337. (No3)
   1.1431e-06 prot_O75828 [extracellular] + pmet_HMR_1282 [peroxisome] -> 10,11-dihydro-12-oxo-LTB4 [peroxisome] + H+ [peroxisome] + NADPH [peroxisome]
   Genes: CBR3

338. (reversible) (No2)
   1.5518e-06 prot_P16152 [extracellular] + pmet_HMR_1282_REV [peroxisome] -> 10,11-dihydro-12-epi-LTB4 [peroxisome] + NADP+ [peroxisome]
   Genes: CBR1

339. (reversible) (No3)
   1.5518e-06 prot_O75828 [extracellular] + pmet_HMR_1282_REV [peroxisome] -> 10,11-dihydro-12-epi-LTB4 [peroxisome] + NADP+ [peroxisome]
   Genes: CBR3

340. (No2)
   4.7893e-05 prot_Q53GQ0 [extracellular] + pmet_HMR_1230 [peroxisome] -> 10,11-dihydro-12-oxo-LTB4 [peroxisome] + NAD+ [peroxisome]
   Genes: HSD17B12

341. (reversible) (No2)
   2.8935e-08 prot_Q9H4Y5 [extracellular] + pmet_HMR_1122_REV [peroxisome] -> 12-keto-LTB4 [peroxisome] + GSH [peroxisome]
   Genes: GSTO2

342. (reversible) (No3)
   2.8935e-08 prot_P09211 [extracellular] + pmet_HMR_1122_REV [peroxisome] -> 12-keto-LTB4 [peroxisome] + GSH [peroxisome]
   Genes: GSTP1

343. (reversible) (No4)
   2.8935e-08 prot_Q99735 [extracellular] + pmet_HMR_1122_REV [peroxisome] -> 12-keto-LTB4 [peroxisome] + GSH [peroxisome]
   Genes: MGST2

344. (reversible) (No5)
   2.8935e-08 prot_O43708 [extracellular] + pmet_HMR_1122_REV [peroxisome] -> 12-keto-LTB4 [peroxisome] + GSH [peroxisome]
   Genes: GSTZ1

345. (reversible) (No6)
   2.8935e-08 prot_P0CG30 [extracellular] + pmet_HMR_1122_REV [peroxisome] -> 12-keto-LTB4 [peroxisome] + GSH [peroxisome]
   Genes: GSTT2B

346. (reversible) (No7)
   2.8935e-08 prot_P21266 [extracellular] + pmet_HMR_1122_REV [peroxisome] -> 12-keto-LTB4 [peroxisome] + GSH [peroxisome]
   Genes: GSTM3

347. (reversible) (No8)
   2.8935e-08 prot_O14880 [extracellular] + pmet_HMR_1122_REV [peroxisome] -> 12-keto-LTB4 [peroxisome] + GSH [peroxisome]
   Genes: MGST3

348. (reversible) (No9)
   3.7037e-06 prot_O14684 [extracellular] + pmet_HMR_1122_REV [peroxisome] -> 12-keto-LTB4 [peroxisome] + GSH [peroxisome]
   Genes: PTGES

349. (reversible) (No10)
   2.8935e-08 prot_P78417 [extracellular] + pmet_HMR_1122_REV [peroxisome] -> 12-keto-LTB4 [peroxisome] + GSH [peroxisome]
   Genes: GSTO1

350. (reversible) (No11)
   2.8935e-08 prot_Q03013 [extracellular] + pmet_HMR_1122_REV [peroxisome] -> 12-keto-LTB4 [peroxisome] + GSH [peroxisome]
   Genes: GSTM4

351. (reversible) (No12)
   2.8935e-08 prot_O15217 [extracellular] + pmet_HMR_1122_REV [peroxisome] -> 12-keto-LTB4 [peroxisome] + GSH [peroxisome]
   Genes: GSTA4

352. (reversible) (No13)
   2.8935e-08 prot_Q9Y2Q3 [extracellular] + pmet_HMR_1122_REV [peroxisome] -> 12-keto-LTB4 [peroxisome] + GSH [peroxisome]
   Genes: GSTK1

353. (reversible) (No14)
   2.8935e-08 prot_P28161 [extracellular] + pmet_HMR_1122_REV [peroxisome] -> 12-keto-LTB4 [peroxisome] + GSH [peroxisome]
   Genes: GSTM2

354. (reversible) (arm)
   12-oxo-c-LTB3 + H+ + NADPH -> pmet_HMR_1125_REV  (peroxisome)
   Genes: DHRS4 or CBR1 or CBR3

355. (reversible) (No1)
   1.5518e-06 prot_Q9BTZ2 [extracellular] + pmet_HMR_1125_REV [peroxisome] -> 10,11-dihydro-12R-hydroxy-LTC4 [peroxisome] + NADP+ [peroxisome]
   Genes: DHRS4

356. (arm)
   10,11-dihydro-12R-hydroxy-LTC4 + NADP+ -> pmet_HMR_1125  (peroxisome)
   Genes: DHRS4 or CBR1 or CBR3

357. (No1)
   1.1431e-06 prot_Q9BTZ2 [extracellular] + pmet_HMR_1125 [peroxisome] -> 12-oxo-c-LTB3 [peroxisome] + H+ [peroxisome] + NADPH [peroxisome]
   Genes: DHRS4

358. (No2)
   1.1431e-06 prot_P16152 [extracellular] + pmet_HMR_1125 [peroxisome] -> 12-oxo-c-LTB3 [peroxisome] + H+ [peroxisome] + NADPH [peroxisome]
   Genes: CBR1

359. (No3)
   1.1431e-06 prot_O75828 [extracellular] + pmet_HMR_1125 [peroxisome] -> 12-oxo-c-LTB3 [peroxisome] + H+ [peroxisome] + NADPH [peroxisome]
   Genes: CBR3

360. (reversible) (No2)
   1.5518e-06 prot_P16152 [extracellular] + pmet_HMR_1125_REV [peroxisome] -> 10,11-dihydro-12R-hydroxy-LTC4 [peroxisome] + NADP+ [peroxisome]
   Genes: CBR1

361. (reversible) (No3)
   1.5518e-06 prot_O75828 [extracellular] + pmet_HMR_1125_REV [peroxisome] -> 10,11-dihydro-12R-hydroxy-LTC4 [peroxisome] + NADP+ [peroxisome]
   Genes: CBR3

362. (No2)
   2.0276e-07 prot_Q9H4Y5 [extracellular] + pmet_HMR_1122 [peroxisome] -> 12-oxo-c-LTB3 [peroxisome]
   Genes: GSTO2

363. (No3)
   2.0276e-07 prot_P09211 [extracellular] + pmet_HMR_1122 [peroxisome] -> 12-oxo-c-LTB3 [peroxisome]
   Genes: GSTP1

364. (No4)
   2.0276e-07 prot_Q99735 [extracellular] + pmet_HMR_1122 [peroxisome] -> 12-oxo-c-LTB3 [peroxisome]
   Genes: MGST2

365. (No5)
   2.0276e-07 prot_O43708 [extracellular] + pmet_HMR_1122 [peroxisome] -> 12-oxo-c-LTB3 [peroxisome]
   Genes: GSTZ1

366. (No6)
   2.0276e-07 prot_P0CG30 [extracellular] + pmet_HMR_1122 [peroxisome] -> 12-oxo-c-LTB3 [peroxisome]
   Genes: GSTT2B

367. (No7)
   2.0276e-07 prot_P21266 [extracellular] + pmet_HMR_1122 [peroxisome] -> 12-oxo-c-LTB3 [peroxisome]
   Genes: GSTM3

368. (No8)
   2.0276e-07 prot_O14880 [extracellular] + pmet_HMR_1122 [peroxisome] -> 12-oxo-c-LTB3 [peroxisome]
   Genes: MGST3

369. (No9)
   3.7037e-06 prot_O14684 [extracellular] + pmet_HMR_1122 [peroxisome] -> 12-oxo-c-LTB3 [peroxisome]
   Genes: PTGES

370. (No10)
   2.0276e-07 prot_P78417 [extracellular] + pmet_HMR_1122 [peroxisome] -> 12-oxo-c-LTB3 [peroxisome]
   Genes: GSTO1

371. (No11)
   2.0276e-07 prot_Q03013 [extracellular] + pmet_HMR_1122 [peroxisome] -> 12-oxo-c-LTB3 [peroxisome]
   Genes: GSTM4

372. (No12)
   2.0276e-07 prot_O15217 [extracellular] + pmet_HMR_1122 [peroxisome] -> 12-oxo-c-LTB3 [peroxisome]
   Genes: GSTA4

373. (No13)
   2.0276e-07 prot_Q9Y2Q3 [extracellular] + pmet_HMR_1122 [peroxisome] -> 12-oxo-c-LTB3 [peroxisome]
   Genes: GSTK1

374. (No14)
   2.0276e-07 prot_P28161 [extracellular] + pmet_HMR_1122 [peroxisome] -> 12-oxo-c-LTB3 [peroxisome]
   Genes: GSTM2

375. (No2)
   1.1431e-06 prot_P16152 [extracellular] + pmet_HMR_1105 [peroxisome] -> 12-keto-LTB4 [peroxisome] + H+ [peroxisome] + NADPH [peroxisome]
   Genes: CBR1

376. (No3)
   1.1431e-06 prot_O75828 [extracellular] + pmet_HMR_1105 [peroxisome] -> 12-keto-LTB4 [peroxisome] + H+ [peroxisome] + NADPH [peroxisome]
   Genes: CBR3

377. (arm)
   leukotriene B4 + NAD+ -> pmet_HMR_1106  (peroxisome)
   Genes: DHRS4 or CBR1 or CBR3

378. (No1)
   1.1292e-06 prot_Q9BTZ2 [extracellular] + pmet_HMR_1106 [peroxisome] -> 12-keto-LTB4 [peroxisome] + H+ [peroxisome] + NADH [peroxisome]
   Genes: DHRS4

379. (No2)
   1.1292e-06 prot_P16152 [extracellular] + pmet_HMR_1106 [peroxisome] -> 12-keto-LTB4 [peroxisome] + H+ [peroxisome] + NADH [peroxisome]
   Genes: CBR1

380. (No3)
   1.1292e-06 prot_O75828 [extracellular] + pmet_HMR_1106 [peroxisome] -> 12-keto-LTB4 [peroxisome] + H+ [peroxisome] + NADH [peroxisome]
   Genes: CBR3

381. (No1)
   H+ [mitochondria] + leukotriene B4 [mitochondria] + NADPH [mitochondria] + O2 [mitochondria] + 0.0006065 prot_Q9HBI6 [extracellular] -> 20-OH-LTB4 [mitochondria] + H2O [mitochondria] + NADP+ [mitochondria]
   Genes: CYP4F11

382. (No1)
   20-OH-LTB4 [mitochondria] + NAD+ [mitochondria] + 1.5288e-07 prot_P11766 [extracellular] -> 20-oxo-LTB4 [mitochondria] + H+ [mitochondria] + NADH [mitochondria]
   Genes: ADH5

383. (reversible) (No1)
   20-oxo-LTB4 [mitochondria] + H+ [mitochondria] + NADH [mitochondria] + 5.4466e-07 prot_P11766 [extracellular] -> 20-OH-LTB4 [mitochondria] + NAD+ [mitochondria]
   Genes: ADH5

384. (reversible) (arm)
   20-oxo-LTB4 + H2O + NAD+ -> pmet_HMR_1133_REV  (mitochondria)
   Genes: ALDH3A2 or ALDH2 or ALDH1B1 or ALDH9A1 or ALDH7A1

385. (reversible) (No1)
   7.9365e-05 prot_P51648 [extracellular] + pmet_HMR_1133_REV [mitochondria] -> 20-COOH-LTB4 [mitochondria] + 2 H+ [mitochondria] + NADH [mitochondria]
   Genes: ALDH3A2

386. (arm)
   20-COOH-LTB4 + 2 H+ + NADH -> pmet_HMR_1133  (mitochondria)
   Genes: ALDH3A2 or ALDH2 or ALDH1B1 or ALDH9A1 or ALDH7A1

387. (No1)
   1.1574e-06 prot_P51648 [extracellular] + pmet_HMR_1133 [mitochondria] -> 20-oxo-LTB4 [mitochondria] + H2O [mitochondria] + NAD+ [mitochondria]
   Genes: ALDH3A2

388. (No2)
   1.1574e-06 prot_P05091 [extracellular] + pmet_HMR_1133 [mitochondria] -> 20-oxo-LTB4 [mitochondria] + H2O [mitochondria] + NAD+ [mitochondria]
   Genes: ALDH2

389. (No3)
   1.1574e-06 prot_P30837 [extracellular] + pmet_HMR_1133 [mitochondria] -> 20-oxo-LTB4 [mitochondria] + H2O [mitochondria] + NAD+ [mitochondria]
   Genes: ALDH1B1

390. (No4)
   1.1574e-06 prot_P49189 [extracellular] + pmet_HMR_1133 [mitochondria] -> 20-oxo-LTB4 [mitochondria] + H2O [mitochondria] + NAD+ [mitochondria]
   Genes: ALDH9A1

391. (No5)
   1.1574e-06 prot_P49419 [extracellular] + pmet_HMR_1133 [mitochondria] -> 20-oxo-LTB4 [mitochondria] + H2O [mitochondria] + NAD+ [mitochondria]
   Genes: ALDH7A1

392. (arm)
   20-COOH-LTB4 + ATP + CoA -> pmet_HMR_1249  (mitochondria)
   Genes: ACSL4 or ACSL3 or SLC27A2 or ACSL1 or ACSL5

393. (No1)
   0.0095785 prot_O60488 [extracellular] + pmet_HMR_1249 [mitochondria] -> 20-CoA-20-oxo-LTB4 [mitochondria] + AMP [mitochondria] + PPi [mitochondria]
   Genes: ACSL4

394. (arm)
   20-CoA-20-oxo-LTB4 + O2 -> pmet_HMR_1253  (mitochondria)
   Genes: ACOX3 or ACOX1

395. (No1)
   12.8601 prot_O15254 [extracellular] + pmet_HMR_1253 [mitochondria] -> (18E)-20-oxo-20-CoA-LTB4 [mitochondria] + H2O2 [mitochondria]
   Genes: ACOX3

396. (No1)
   (18E)-20-oxo-20-CoA-LTB4 [mitochondria] + H2O [mitochondria] + 4.9017e-08 prot_P30084 [extracellular] + 4.9017e-08 prot_P40939 [extracellular] + 4.9017e-08 prot_Q08426 [extracellular] -> 20-CoA-20-oxo-18r-hydroxy-LTB4 [mitochondria]
   Genes: HADHA and EHHADH and ECHS1

397. (No1)
   20-CoA-20-oxo-18r-hydroxy-LTB4 [mitochondria] + NAD+ [mitochondria] + 1.5288e-07 prot_P40939 [extracellular] + 1.5288e-07 prot_Q16836 [extracellular] + 1.5288e-07 prot_Q99714 [extracellular] -> 18,20-dioxo-20-CoA-LTB4 [mitochondria] + H+ [mitochondria] + NADH [mitochondria]
   Genes: HSD17B10 and HADHA and HADH

398. (No1)
   18,20-dioxo-20-CoA-LTB4 [mitochondria] + CoA [mitochondria] + 1.8769e-05 prot_P40939 [extracellular] + 1.8769e-05 prot_P42765 [extracellular] + 1.8769e-05 prot_P55084 [extracellular] -> 18-CoA-18-oxo-dinor-LTB4 [mitochondria] + acetyl-CoA [mitochondria]
   Genes: HADHA and HADHB and ACAA2

399. (arm)
   18-CoA-18-oxo-dinor-LTB4 + H2O -> pmet_HMR_1261  (mitochondria)
   Genes: ACOT7 or ACOT2 or ACOT4 or ACOT1

400. (No1)
   8.4175e-07 prot_O00154 [extracellular] + pmet_HMR_1261 [mitochondria] -> CoA [mitochondria] + H+ [mitochondria] + omega-carboxy-trinor-LTB4 [mitochondria]
   Genes: ACOT7

401. (No2)
   8.4175e-07 prot_P49753 [extracellular] + pmet_HMR_1261 [mitochondria] -> CoA [mitochondria] + H+ [mitochondria] + omega-carboxy-trinor-LTB4 [mitochondria]
   Genes: ACOT2

402. (No3)
   8.4175e-07 prot_Q8N9L9 [extracellular] + pmet_HMR_1261 [mitochondria] -> CoA [mitochondria] + H+ [mitochondria] + omega-carboxy-trinor-LTB4 [mitochondria]
   Genes: ACOT4

403. (No4)
   8.4175e-07 prot_Q86TX2 [extracellular] + pmet_HMR_1261 [mitochondria] -> CoA [mitochondria] + H+ [mitochondria] + omega-carboxy-trinor-LTB4 [mitochondria]
   Genes: ACOT1

404. (No2)
   12.8601 prot_Q15067 [extracellular] + pmet_HMR_1253 [mitochondria] -> (18E)-20-oxo-20-CoA-LTB4 [mitochondria] + H2O2 [mitochondria]
   Genes: ACOX1

405. (reversible) (arm)
   20-CoA-20-oxo-LTB4 + AMP + PPi -> pmet_HMR_1249_REV  (mitochondria)
   Genes: ACSL4 or ACSL3 or SLC27A2 or ACSL1 or ACSL5

406. (reversible) (No1)
   0.00023148 prot_O60488 [extracellular] + pmet_HMR_1249_REV [mitochondria] -> 20-COOH-LTB4 [mitochondria] + ATP [mitochondria] + CoA [mitochondria]
   Genes: ACSL4

407. (reversible) (No2)
   0.00023148 prot_O95573 [extracellular] + pmet_HMR_1249_REV [mitochondria] -> 20-COOH-LTB4 [mitochondria] + ATP [mitochondria] + CoA [mitochondria]
   Genes: ACSL3

408. (reversible) (No3)
   0.00023148 prot_O14975 [extracellular] + pmet_HMR_1249_REV [mitochondria] -> 20-COOH-LTB4 [mitochondria] + ATP [mitochondria] + CoA [mitochondria]
   Genes: SLC27A2

409. (reversible) (No4)
   0.00023148 prot_P33121 [extracellular] + pmet_HMR_1249_REV [mitochondria] -> 20-COOH-LTB4 [mitochondria] + ATP [mitochondria] + CoA [mitochondria]
   Genes: ACSL1

410. (reversible) (No5)
   0.00023148 prot_Q9ULC5 [extracellular] + pmet_HMR_1249_REV [mitochondria] -> 20-COOH-LTB4 [mitochondria] + ATP [mitochondria] + CoA [mitochondria]
   Genes: ACSL5

411. (No2)
   0.0095785 prot_O95573 [extracellular] + pmet_HMR_1249 [mitochondria] -> 20-CoA-20-oxo-LTB4 [mitochondria] + AMP [mitochondria] + PPi [mitochondria]
   Genes: ACSL3

412. (No3)
   0.0095785 prot_O14975 [extracellular] + pmet_HMR_1249 [mitochondria] -> 20-CoA-20-oxo-LTB4 [mitochondria] + AMP [mitochondria] + PPi [mitochondria]
   Genes: SLC27A2

413. (No4)
   0.0095785 prot_P33121 [extracellular] + pmet_HMR_1249 [mitochondria] -> 20-CoA-20-oxo-LTB4 [mitochondria] + AMP [mitochondria] + PPi [mitochondria]
   Genes: ACSL1

414. (No5)
   0.0095785 prot_Q9ULC5 [extracellular] + pmet_HMR_1249 [mitochondria] -> 20-CoA-20-oxo-LTB4 [mitochondria] + AMP [mitochondria] + PPi [mitochondria]
   Genes: ACSL5

415. (reversible) (No2)
   7.9365e-05 prot_P05091 [extracellular] + pmet_HMR_1133_REV [mitochondria] -> 20-COOH-LTB4 [mitochondria] + 2 H+ [mitochondria] + NADH [mitochondria]
   Genes: ALDH2

416. (reversible) (No3)
   7.9365e-05 prot_P30837 [extracellular] + pmet_HMR_1133_REV [mitochondria] -> 20-COOH-LTB4 [mitochondria] + 2 H+ [mitochondria] + NADH [mitochondria]
   Genes: ALDH1B1

417. (reversible) (No4)
   7.9365e-05 prot_P49189 [extracellular] + pmet_HMR_1133_REV [mitochondria] -> 20-COOH-LTB4 [mitochondria] + 2 H+ [mitochondria] + NADH [mitochondria]
   Genes: ALDH9A1

418. (reversible) (No5)
   7.9365e-05 prot_P49419 [extracellular] + pmet_HMR_1133_REV [mitochondria] -> 20-COOH-LTB4 [mitochondria] + 2 H+ [mitochondria] + NADH [mitochondria]
   Genes: ALDH7A1

419. (No1)
   H+ [endoplasmic reticulum] + leukotriene B4 [endoplasmic reticulum] + NADPH [endoplasmic reticulum] + O2 [endoplasmic reticulum] + 0.0006065 prot_Q9HBI6 [extracellular] -> 20-OH-LTB4 [endoplasmic reticulum] + H2O [endoplasmic reticulum] + NADP+ [endoplasmic reticulum]
   Genes: CYP4F11

420. (No1)
   20-OH-LTB4 [endoplasmic reticulum] + NAD+ [endoplasmic reticulum] + 1.5288e-07 prot_P11766 [extracellular] -> 20-oxo-LTB4 [endoplasmic reticulum] + H+ [endoplasmic reticulum] + NADH [endoplasmic reticulum]
   Genes: ADH5

421. (reversible) (No1)
   20-oxo-LTB4 [endoplasmic reticulum] + H+ [endoplasmic reticulum] + NADH [endoplasmic reticulum] + 5.4466e-07 prot_P11766 [extracellular] -> 20-OH-LTB4 [endoplasmic reticulum] + NAD+ [endoplasmic reticulum]
   Genes: ADH5

422. (No1)
   20-OH-LTB4 [endoplasmic reticulum] + H+ [endoplasmic reticulum] + NADPH [endoplasmic reticulum] + O2 [endoplasmic reticulum] + 0.0006065 prot_Q9HBI6 [extracellular] -> 20-dihydroxy-LTB4 [endoplasmic reticulum] + H2O [endoplasmic reticulum] + NADP+ [endoplasmic reticulum]
   Genes: CYP4F11

423. (No1)
   20-dihydroxy-LTB4 [endoplasmic reticulum] + H+ [endoplasmic reticulum] + NADPH [endoplasmic reticulum] + O2 [endoplasmic reticulum] + 0.0006065 prot_Q9HBI6 [extracellular] -> 20-trihydroxy-LTB4 [endoplasmic reticulum] + H2O [endoplasmic reticulum] + NADP+ [endoplasmic reticulum]
   Genes: CYP4F11

424. (reversible) (arm)
   20-oxo-LTB4 + H2O + NAD+ -> pmet_HMR_1134_REV  (endoplasmic reticulum)
   Genes: ALDH3A2 or ALDH2 or ALDH1B1 or ALDH9A1 or ALDH7A1

425. (reversible) (No1)
   7.9365e-05 prot_P51648 [extracellular] + pmet_HMR_1134_REV [endoplasmic reticulum] -> 20-COOH-LTB4 [endoplasmic reticulum] + 2 H+ [endoplasmic reticulum] + NADH [endoplasmic reticulum]
   Genes: ALDH3A2

426. (arm)
   20-COOH-LTB4 + 2 H+ + NADH -> pmet_HMR_1134  (endoplasmic reticulum)
   Genes: ALDH3A2 or ALDH2 or ALDH1B1 or ALDH9A1 or ALDH7A1

427. (No1)
   1.1574e-06 prot_P51648 [extracellular] + pmet_HMR_1134 [endoplasmic reticulum] -> 20-oxo-LTB4 [endoplasmic reticulum] + H2O [endoplasmic reticulum] + NAD+ [endoplasmic reticulum]
   Genes: ALDH3A2

428. (No2)
   1.1574e-06 prot_P05091 [extracellular] + pmet_HMR_1134 [endoplasmic reticulum] -> 20-oxo-LTB4 [endoplasmic reticulum] + H2O [endoplasmic reticulum] + NAD+ [endoplasmic reticulum]
   Genes: ALDH2

429. (No3)
   1.1574e-06 prot_P30837 [extracellular] + pmet_HMR_1134 [endoplasmic reticulum] -> 20-oxo-LTB4 [endoplasmic reticulum] + H2O [endoplasmic reticulum] + NAD+ [endoplasmic reticulum]
   Genes: ALDH1B1

430. (No4)
   1.1574e-06 prot_P49189 [extracellular] + pmet_HMR_1134 [endoplasmic reticulum] -> 20-oxo-LTB4 [endoplasmic reticulum] + H2O [endoplasmic reticulum] + NAD+ [endoplasmic reticulum]
   Genes: ALDH9A1

431. (No5)
   1.1574e-06 prot_P49419 [extracellular] + pmet_HMR_1134 [endoplasmic reticulum] -> 20-oxo-LTB4 [endoplasmic reticulum] + H2O [endoplasmic reticulum] + NAD+ [endoplasmic reticulum]
   Genes: ALDH7A1

432. (arm)
   20-COOH-LTB4 + ATP + CoA -> pmet_HMR_1250  (endoplasmic reticulum)
   Genes: ACSL4 or ACSL3 or SLC27A2 or ACSL1 or ACSL5

433. (No1)
   0.0095785 prot_O60488 [extracellular] + pmet_HMR_1250 [endoplasmic reticulum] -> 20-CoA-20-oxo-LTB4 [endoplasmic reticulum] + AMP [endoplasmic reticulum] + PPi [endoplasmic reticulum]
   Genes: ACSL4

434. (reversible) (arm)
   20-CoA-20-oxo-LTB4 + AMP + PPi -> pmet_HMR_1250_REV  (endoplasmic reticulum)
   Genes: ACSL4 or ACSL3 or SLC27A2 or ACSL1 or ACSL5

435. (reversible) (No1)
   0.00023148 prot_O60488 [extracellular] + pmet_HMR_1250_REV [endoplasmic reticulum] -> 20-COOH-LTB4 [endoplasmic reticulum] + ATP [endoplasmic reticulum] + CoA [endoplasmic reticulum]
   Genes: ACSL4

436. (reversible) (No2)
   0.00023148 prot_O95573 [extracellular] + pmet_HMR_1250_REV [endoplasmic reticulum] -> 20-COOH-LTB4 [endoplasmic reticulum] + ATP [endoplasmic reticulum] + CoA [endoplasmic reticulum]
   Genes: ACSL3

Subsystem: Leukotriene metabolism